Carbohydrate Metabolism in an organism or community that the file does not name
Subsystem of SRR9275132.asm1 (Gibbons-Lab/2021_microbiome_course_data), a genome-scale metabolic model of an organism or community that the file does not name. It holds 8 reactions and 6 genes.
The model file names no subsystems; reactions are grouped by the subsystem or pathway that their identifiers have in BiGG, VMH, KEGG or MetaCyc, so a group may be only a fragment of its pathway.

1. Acetate CoA ligase AMP-forming (ACOAM)
   Acetate + ATP => Acetyl adenylate + Diphosphate  (cytosol)
   Genes: k141_310_71

2. Acetyl adenylate CoA ligase AMP-forming (AACLAM)
   Acetyl adenylate + CoA <=> Acetyl-CoA + AMP  (cytosol)
   Genes: k141_310_71

3. N-acetyl-D-mannosamine kinase (AMANK_1)
   N-Acetyl-D-mannosamine + ATP => N-Acetyl-D-mannosamine 6-phosphate + ADP + H+  (cytosol)
   Genes: k141_326_3

4. Alpha-D-Glucose 1-epimerase (GLCE)
   D-Glucose <=> Beta-D-Glucose  (cytosol)
   Genes: k141_932_18

5. ATP D-glucose 6-phosphotransferase (GLCBPP)
   ATP + Beta-D-Glucose => ADP + Beta D glucose 6 phosphate + H+  (cytosol)
   Genes: k141_919_78

6. Aldose 1-epimerase (GalMr), EC 5.1.3.3
   Alpha D-glucose <=> D-Glucose  (cytosol)
   Genes: k141_6_130

7. Hexokinase (D-glucose:ATP) (HEX1_1)
   ATP + D-Glucose => ADP + D-Glucose 6-phosphate + H+  (cytosol)
   Genes: k141_919_78

8. NAD synthase (nh3) (NADS1_1)
   ATP + Deamino-NAD+ + Ammonium => AMP + NAD+ + Diphosphate + H+  (cytosol)
   Genes: k141_554_23

Genes: k141_310_71, k141_326_3, k141_919_78, k141_932_18, k141_6_130, k141_554_23